# Cardiolipin Biosynthesis CL(10:0/i-13:0/i-14:0/a-15:0) (SMP0180900, PW182592)

Organism: Homo sapiens
Category: Metabolic

## Reactions among these elements
1. Dihydroxyacetone phosphate + NADH => Glycerol 3-phosphate + NAD; catalyst: Glycerol-3-phosphate dehydrogenase [NAD(+)], cytoplasmic (GPD1)
2. Decanoyl-CoA + Glycerol 3-phosphate => Coenzyme A + LysoPA(10:0/0:0); catalyst: Glycerol-3-phosphate acyltransferase (GPAM), glycerol-3-phosphate acyltransferase
3. LysoPA(10:0/0:0) + Isotridecanoyl-CoA => Coenzyme A + PA(10:0/i-13:0); catalyst: 1-Acyl-sn-glycerol-3-phosphate acyltransferase epsilon

## Proteins
Glycerol-3-phosphate dehydrogenase [NAD(+)], cytoplasmic (GPD1, P21695); 1-Acyl-sn-glycerol-3-phosphate acyltransferase epsilon (AGPAT5, Q9NUQ2); Phosphatidate cytidylyltransferase 2 (CDS2, O95674); CDP-diacylglycerol--glycerol-3-phosphate 3-phosphatidyltransferase, mitochondrial (PGS1, Q32NB8); Phosphatidylglycerophosphatase and protein-tyrosine phosphatase 1 (PTPMT1, Q8WUK0); Cardiolipin synthase (CRLS1, Q9UJA2); Glycerol-3-phosphate acyltransferase

## Genes in the diagram
GPAM

## Metabolites
CDP-DG(i-14:0/a-15:0); Coenzyme A; Cytidine monophosphate; Cytidine triphosphate; Decanoyl-CoA; Dihydroxyacetone phosphate; Glycerol 3-phosphate; Hydrogen Ion; Isotridecanoyl-CoA; LysoPA(10:0/0:0); NAD; NADH; PA(10:0/i-13:0); PG(16:0/16:0); Phosphate; Pyrophosphate; Water

## Description
Cardiolipin (CL) is an important component of the inner mitochondrial membrane where it constitutes about 20% of the total lipid composition. It is essential for the optimal function of numerous enzymes that are involved in mitochondrial energy metabolism (Wikipedia). Cardiolipin biosynthesis occurs mainly in the mitochondria, but there also exists an alternative synthesis route for CDP-diacylglycerol that takes place in the endoplasmic reticulum. This second route may supplement this pathway. All membrane-localized enzymes are coloured dark green in the image. First, dihydroxyacetone phosphate (or glycerone phosphate) from glycolysis is used by the cytosolic enzyme glycerol-3-phosphate dehydrogenase [NAD(+)] to synthesize sn-glycerol 3-phosphate. Second, the mitochondrial outer membrane enzyme glycerol-3-phosphate acyltransferase esterifies an acyl-group to the sn-1 position of sn-glycerol 3-phosphate to form 1-acyl-sn-glycerol 3-phosphate (lysophosphatidic acid or LPA). Third, the enzyme 1-acyl-sn-glycerol-3-phosphate acyltransferase converts LPA into phosphatidic acid (PA or 1,2-diacyl-sn-glycerol 3-phosphate) by esterifying an acyl-group to the sn-2 position of the glycerol backbone. PA is then transferred to the inner mitochondrial membrane to continue cardiolipin synthesis. Fourth, magnesium-dependent phosphatidate cytidylyltransferase catalyzes the conversion of PA into CDP-diacylglycerol. Fifth, CDP-diacylglycerol--glycerol-3-phosphate 3-phosphatidyltransferase synthesizes phosphatidylglycerophosphate (PGP). Sixth, phosphatidylglycerophosphatase and protein-tyrosine phosphatase dephosphorylates PGP to form phosphatidylglycerol (PG). Last, cardiolipin synthase catalyzes the synthesis of cardiolipin by transferring a phosphatidyl group from a second CDP-diacylglycerol to PG. It requires a divalent metal cation cofactor.

## References
PMID 16678169, PMID 21173190, PMID 22409430, PMID 18238778, PMID 16460752, PMID 24549054, PMID 7772607, PMID 14702039, PMID 17974005